One subsystem of EMBL GEMs Halomonas xinjiangensis TRM 0175, a genome-scale metabolic model of Halomonas xinjiangensis TRM 0175: 24 reactions and 2 genes.
The model file names no subsystems; reactions are grouped by the subsystem or pathway that their identifiers have in BiGG, VMH, KEGG or MetaCyc, so a group may be only a fragment of its pathway.

- (R)-3-Hydroxydecanoyl-[acyl-carrier protein] + CoA <=> Acyl carrier protein + (R)-Hydroxydecanoyl-CoA in the cytosol. 3 Hydroxyacyl ACPCoA Transacylase, no gene assigned.
- (R)-3-Hydroxydodecanoyl-[acyl-carrier protein] + CoA <=> Acyl carrier protein + (R)-3-Hydroxydodecanoyl-CoA in the cytosol. 3 Hydroxyacyl ACPCoA Transacylase, no gene assigned.
- (R)-3-Hydroxytetradecanoyl-[acyl-carrier protein] + CoA <=> Acyl carrier protein + (R)-3-hydroxytetradecanoyl-coa in the cytosol. 3 Hydroxyacyl ACPCoA Transacylase, no gene assigned.
- (R)-3-Hydroxyhexanoyl-[acyl-carrier protein] + CoA <=> Acyl carrier protein + (R)-Hydroxyhexanoyl-CoA in the cytosol. 3 Hydroxyacyl ACPCoA Transacylase, no gene assigned.
- (R)-3-Hydroxyoctanoyl-[acyl-carrier protein] + CoA <=> Acyl carrier protein + (R)-Hydroxyoctanoyl-CoA in the cytosol. 3 Hydroxyacyl ACPCoA Transacylase, no gene assigned.
- (R)-Hydroxyoctanoyl-CoA + Medium-chain length Polyhydroxyalkanoate growing. => CoA + C8:0-Medium-chain length Polyhydroxyalkanoate. in the cytosol. PHAPC80, encoded by WP_043530373.1.
- CoA + C8:0-Medium-chain length Polyhydroxyalkanoate. => (R)-Hydroxyoctanoyl-CoA + Medium-chain length Polyhydroxyalkanoate growing. in the cytosol. DPHAPC80, no gene assigned.
- 3-Oxooctanoyl-CoA + H+ + NADPH <=> NADP+ + (R)-Hydroxyoctanoyl-CoA in the cytosol. 3R  3 Hydroxyacyl CoANADP oxidoreductase (EC 1.1.1.36), encoded by WP_043526714.1.
- (R)-Hydroxydecanoyl-CoA + Medium-chain length Polyhydroxyalkanoate growing. => CoA + C10:0-Medium-chain length Polyhydroxyalkanoate. in the cytosol. PHAPC100, encoded by WP_043530373.1.
- CoA + C10:0-Medium-chain length Polyhydroxyalkanoate. => (R)-Hydroxydecanoyl-CoA + Medium-chain length Polyhydroxyalkanoate growing. in the cytosol. DPHAPC100, no gene assigned.
- 3-Oxodecanoyl-CoA + H+ + NADPH <=> NADP+ + (R)-Hydroxydecanoyl-CoA in the cytosol. 3R  3 Hydroxyacyl CoANADP oxidoreductase (EC 1.1.1.36), encoded by WP_043526714.1.
- (R)-3-Hydroxydodecanoyl-CoA + Medium-chain length Polyhydroxyalkanoate growing. => CoA + C12:0-Medium-chain length Polyhydroxyalkanoate. in the cytosol. PHAPC120, encoded by WP_043530373.1.
- CoA + C12:0-Medium-chain length Polyhydroxyalkanoate. => (R)-3-Hydroxydodecanoyl-CoA + Medium-chain length Polyhydroxyalkanoate growing. in the cytosol. DPHAPC120, no gene assigned.
- 3-Oxododecanoyl-CoA + H+ + NADPH <=> NADP+ + (R)-3-Hydroxydodecanoyl-CoA in the cytosol. R  Hydroxyacyl CoANADP oxidoreductase, encoded by WP_043526714.1.
- (R)-Hydroxydodecanoyl-5-en-CoA + Medium-chain length Polyhydroxyalkanoate growing. => CoA + C12:1-Medium-chain length Polyhydroxyalkanoate. in the cytosol. PHAPC121, encoded by WP_043530373.1.
- CoA + C12:1-Medium-chain length Polyhydroxyalkanoate. => (R)-Hydroxydodecanoyl-5-en-CoA + Medium-chain length Polyhydroxyalkanoate growing. in the cytosol. DPHAPC121, no gene assigned.
- (R)-3-hydroxytetradecanoyl-coa + Medium-chain length Polyhydroxyalkanoate growing. => CoA + C14:0-Medium-chain length Polyhydroxyalkanoate. in the cytosol. PHAPC140, encoded by WP_043530373.1.
- CoA + C14:0-Medium-chain length Polyhydroxyalkanoate. => (R)-3-hydroxytetradecanoyl-coa + Medium-chain length Polyhydroxyalkanoate growing. in the cytosol. DPHAPC140, no gene assigned.
- 3-Oxotetradecanoyl-CoA + H+ + NADPH <=> NADP+ + (R)-3-hydroxytetradecanoyl-coa in the cytosol. 3R  3 Hydroxyacyl CoANADP oxidoreductase (EC 1.1.1.36), encoded by WP_043526714.1.
- (R)-3-hydroxy-cis-myristol-7-eoyl-CoA + Medium-chain length Polyhydroxyalkanoate growing. => CoA + C14:1-Medium-chain length Polyhydroxyalkanoate. in the cytosol. PHAPC141, encoded by WP_043530373.1.
- CoA + C14:1-Medium-chain length Polyhydroxyalkanoate. => (R)-3-hydroxy-cis-myristol-7-eoyl-CoA + Medium-chain length Polyhydroxyalkanoate growing. in the cytosol. DPHAPC141, no gene assigned.
- (R)-Hydroxyhexanoyl-CoA + Medium-chain length Polyhydroxyalkanoate growing. => CoA + C6:0-Medium-chain length Polyhydroxyalkanoate in the cytosol. PHAPC60, encoded by WP_043530373.1.
- CoA + C6:0-Medium-chain length Polyhydroxyalkanoate => (R)-Hydroxyhexanoyl-CoA + Medium-chain length Polyhydroxyalkanoate growing. in the cytosol. DPHAPC60, no gene assigned.
- 3-Oxohexanoyl-CoA + H+ + NADPH <=> NADP+ + (R)-Hydroxyhexanoyl-CoA in the cytosol. 3R  3 Hydroxyacyl CoANADP oxidoreductase (EC 1.1.1.36), encoded by WP_043526714.1.

Subsystem: PHAs Metabolism